halo_metacyc_kegg (Halo-GEM): CDP-4-dehydro-3,6-dideoxy-D-glucose biosynthesis
Organism: an organism that the file does not name
3 reactions and 4 genes.

reaction | equation | compartment | EC | gene rule | PMID
alpha-D-glucose-1-phosphate cytidylyltransferase | CTP + alpha-D-glucopyranose 1-phosphate + H+ <=> CDP-alpha-D-glucose + diphosphate | system | 2.7.7.33 | TD01GL003263 | -
CDP-D-glucose-4,6-dehydratase | CDP-alpha-D-glucose => CDP-4-dehydro-6-deoxy-alpha-D-glucose + H2O | system | 4.2.1.45 | TD01GL003262 | -
CDP-4-dehydro-6-deoxyglucose reductase | CDP-4-dehydro-6-deoxy-alpha-D-glucose + NADH-P-OR-NOP + H+ => CDP-4-dehydro-3,6-dideoxy-alpha-D-glucose + NAD(P)+ + H2O | system | 1.17.1.1 | TD01GL000544 or TD01GL001589 | -